# De Novo Triacylglycerol Biosynthesis TG(18:3(6Z,9Z,12Z)/20:5(5Z,8Z,11Z,14Z,17Z)/18:3(6Z,9Z,12Z)) (SMP0156997)

Organism: Bos taurus
Category: Metabolite Pathway / Metabolic
Propagated by homology from SMP0024688

## Summary
A triglyceride (TG, triacylglycerol, TAG, or triacylglyceride) is an ester derived from glycerol and three fatty acids. Triglycerides are the main constituents of body fat in humans and other animals, as well as vegetable fat. They are also present in the blood to enable the bidirectional transference of adipose fat and blood glucose from the liver, and are a major component of human skin oils. (Wikipedia) De novo biosynthesis of triglycerides is also known as the phosphatidic acid pathway, and it is mainly associated with the liver and adipose tissue. All membrane-localized enzymes are coloured dark green in the image. First, dihydroxyacetone phosphate (or glycerone phosphate) from glycolysis is used by the cytosolic enzyme glycerol-3-phosphate dehydrogenase [NAD(+)] to synthesize sn-glycerol 3-phosphate. Second, the mitochondrial outer membrane enzyme glycerol-3-phosphate acyltransferase esterifies an acyl-group to the sn-1 position of sn-glycerol 3-phosphate to form 1-acyl-sn-glycerol 3-phosphate (lysophosphatidic acid or LPA). The next three steps are localized to the endoplasmic reticulum membrane. The enzyme 1-acyl-sn-glycerol-3-phosphate acyltransferase converts LPA into phosphatidic acid (1,2-diacyl-sn-glycerol 3-phosphate) by esterifying an acyl-group to the sn-2 position of the glycerol backbone. Next, magnesium-dependent phosphatidate phosphatase catalyzes the conversion of phosphatidic acid into diacylglycerol. Last, the enzyme diacylglycerol O-acyltransferase synthesizes triacylglycerol from diacylglycerol and a fatty acyl-CoA.

## Proteins
Glycerol-3-phosphate dehydrogenase [NAD(+)], cytoplasmic (GPD1, Q5EA88)

## Metabolites
Coenzyme A; DG(18:3(6Z,9Z,12Z)/20:5(5Z,8Z,11Z,14Z,17Z)/0:0); Dihydroxyacetone phosphate; Eicosapentaenoyl-CoA; Glycerol 3-phosphate; Hydrogen Ion; LysoPA(18:3(6Z,9Z,12Z)/0:0); NAD; NADH; PA(18:3(6Z,9Z,12Z)/20:5(5Z,8Z,11Z,14Z,17Z)); Phosphate; TG(18:3(6Z,9Z,12Z)/20:5(5Z,8Z,11Z,14Z,17Z)/18:3(6Z,9Z,12Z)); Water; γ-Linolenoyl-CoA

## Reactions among these elements
1. Dihydroxyacetone phosphate + NADH => Glycerol 3-phosphate + NAD; catalysed by Glycerol-3-phosphate dehydrogenase [NAD(+)], cytoplasmic (GPD1)
2. γ-Linolenoyl-CoA + Glycerol 3-phosphate => Coenzyme A + LysoPA(18:3(6Z,9Z,12Z)/0:0); catalysed by Glycerol-3-phosphate acyltransferase (GNPAT)
3. LysoPA(18:3(6Z,9Z,12Z)/0:0) + Eicosapentaenoyl-CoA => Coenzyme A + PA(18:3(6Z,9Z,12Z)/20:5(5Z,8Z,11Z,14Z,17Z)); catalysed by 1-Acyl-sn-glycerol-3-phosphate acyltransferase (AGPAT1)
4. PA(18:3(6Z,9Z,12Z)/20:5(5Z,8Z,11Z,14Z,17Z)) + Water => DG(18:3(6Z,9Z,12Z)/20:5(5Z,8Z,11Z,14Z,17Z)/0:0) + Phosphate; catalysed by Phosphatidate phosphatase
5. DG(18:3(6Z,9Z,12Z)/20:5(5Z,8Z,11Z,14Z,17Z)/0:0) + γ-Linolenoyl-CoA => TG(18:3(6Z,9Z,12Z)/20:5(5Z,8Z,11Z,14Z,17Z)/18:3(6Z,9Z,12Z)) + Coenzyme A; catalysed by Diacylglycerol O-acyltransferase

## References
PMID 16305752, PMID 16276094, PMID 11860120, PMID 19393038, PMID 11827942, PMID 12077321